Pathway: Viral life cycle - HIV-1 - Pseudomonas ogarae F113
KEGG pathway pfe03250
Organism: Pseudomonas ogarae F113 (Prokaryotes > Bacteria > other Gammaproteobacteria > Pseudomonas)
Genes are placed on KEGG's reference pathway by orthology. The organism may not use every step.
Class: Genetic Information Processing > Information processing in viruses

[Genes]
* ppiA (PSF113_1479): PpiA [K03767; EC 5.2.1.8]
